One subsystem of AGORA 1.03 Campylobacter coli JV20, a genome-scale metabolic model of Campylobacter coli JV20: 164 reactions and 12 genes (part 1 of 2).

- S-Adenosyl-L-homocysteine + H2O => Adenine + S-Ribosyl-L-homocysteine in the cytosol. S-adenosylhomocysteine nucleosidase (EC 3.2.2.9), no gene assigned.
- 14-methyl-hexa-decanoyl-ACP + CoA <=> acyl carrier protein + fa12coa,Anteiso-C17:0 CoA Anteisoheptadecanoyl-CoA in the cytosol. 14-methyl-hexa-decanoyl-ACP[acyl-carrier-protein] transferase, encoded by 864566.3.peg.1027.
- 2-methylbutanoyl-CoA(4-) + acyl carrier protein <=> 2-methylbutanoyl-ACP,2-methylbutyryl-ACP + CoA in the cytosol. 2-methylbutanoyl-CoA[acyl-carrier-protein] transferase, encoded by 864566.3.peg.1027.
- 12-methyl-tetra-decanoyl-ACP + CoA <=> acyl carrier protein + fa4coa,Anteiso-C15:0 CoA Anteisopentadecanoyl-CoA in the cytosol. 12-methyl-tetra-decanoyl-ACP[acyl-carrier-protein] transferase, encoded by 864566.3.peg.1027.
- acyl carrier protein + isobutyryl-CoA(4-) <=> 2-methylpropionyl-ACP,isobutyryl-ACP + CoA in the cytosol. 2-methylpropionyl-CoA[acyl-carrier-protein] transferase, encoded by 864566.3.peg.1027.
- 14-methyl-pentadecanoyl-ACP + CoA <=> acyl carrier protein + fa6coa,Iso-C16:0 CoA Isohexadecanoyl-CoA in the cytosol. 14-methyl-pentadecanoyl-ACP[acyl-carrier-protein] transferase, encoded by 864566.3.peg.1027.
- 15-methyl-hexa-decanoyl-ACP + CoA <=> acyl carrier protein + fa11coa, Iso-C17:0 CoA Isoheptadecanoyl-CoA in the cytosol. 15-methyl-hexa-decanoyl-ACP[acyl-carrier-protein] transferase, encoded by 864566.3.peg.1027.
- 13-methyl-tetra-decanoyl-ACP + CoA <=> acyl carrier protein + fa3coa,Iso-C15:0 CoA Isopentadecanoyl-CoA in the cytosol. 13-methyl-tetra-decanoyl-ACP[acyl-carrier-protein] transferase, encoded by 864566.3.peg.1027.
- 12-methyl-tridecanoyl-ACP + CoA <=> acyl carrier protein + fa1coa,Iso-C14:0 CoA Isotetradecanoyl-CoA in the cytosol. 12-methyl-tridecanoyl-ACP[acyl-carrier-protein] transferase, encoded by 864566.3.peg.1027.
- acyl carrier protein + Isovaleryl-CoA <=> 3-methylbutanoyl-ACP,isovaleryl-ACP + CoA in the cytosol. 3-methylbutanoyl-CoA[acyl-carrier-protein] transferase, encoded by 864566.3.peg.1027.
- CoA + Palmitoyl-ACP (n-C16:0ACP) <=> acyl carrier protein + Palmitoyl-CoA (n-C16:0CoA) in the cytosol. hexadecanoyl-ACP[acyl-carrier-protein] transferase, encoded by 864566.3.peg.1027.
- CoA + Octadecanoyl-ACP (n-C18:0ACP) <=> acyl carrier protein + Stearoyl-CoA (n-C18:0CoA) in the cytosol. stearyl-ACP[acyl-carrier-protein] transferase, encoded by 864566.3.peg.1027.
- CoA + Myristoyl-ACP (n-C14:0ACP) <=> acyl carrier protein + Tetradecanoyl-CoA (n-C14:0CoA) in the cytosol. tetradecanoyl-ACP[acyl-carrier-protein] transferase, encoded by 864566.3.peg.1027.
- 1-tetradecanoyl-sn-glycerol 3-phosphate + Tetradecanoyl-CoA (n-C14:0CoA) => CoA + 1,2-ditetradecanoyl-sn-glycerol 3-phosphate in the cytosol. myristoyl-1-acylglycerol-3-phosphate O-acyltransferase, encoded by 864566.3.peg.1444.
- CTP + H+ + 1,2-ditetradecanoyl-sn-glycerol 3-phosphate => CDP-1,2-ditetradecanoylglycerol + Diphosphate in the cytosol. CDP-diacylglycerol synthetase (n-C14:0) (EC 2.7.7.41), encoded by 864566.3.peg.1710.
- CDP-1,2-ditetradecanoylglycerol + Glycerol 3-phosphate => CMP + H+ + Phosphatidylglycerophosphate (ditetradecanoyl, n-C14:0) in the cytosol. Phosphatidylglycerol synthase (n-C14:0), encoded by 864566.3.peg.272.
- H2O + Phosphatidylglycerophosphate (ditetradecanoyl, n-C14:0) => Phosphatidylglycerol (ditetradecanoyl, n-C14:0) + phosphate in the cytosol. phosphatidylglycerol phosphate phosphatase (n-C14:0), encoded by 864566.3.peg.781.
- H2O + Phosphatidylglycerol (ditetradecanoyl, n-C14:0) => 2-Acyl-sn-glycero-3-phosphoglycerol (n-C14:0) + H+ + tetradecanoate (n-C14:0) in the cytosol. Phospholipase A1 (phosphatidylglycerol, n-C14:0), encoded by 864566.3.peg.1706.
- H2O + Phosphatidylglycerol (ditetradecanoyl, n-C14:0) => 1-Acyl-sn-glycero-3-phosphoglycerol (n-C14:0) + H+ + tetradecanoate (n-C14:0) in the cytosol. Phospholipase A2 (phosphatidylglycerol, n-C14:0), encoded by 864566.3.peg.1706.
- CDP-1,2-ditetradecanoylglycerol + L-serine => CMP + H+ + phosphatidylserine (ditetradecanoyl, n-C14:0) in the cytosol. Phosphatidylserine syntase (n-C14:0), encoded by 864566.3.peg.220.
- H+ + phosphatidylserine (ditetradecanoyl, n-C14:0) => CO2 + phosphatidylethanolamine (ditetradecanoyl, n-C14:0) in the cytosol. Phosphatidylserine decarboxylase (n-C14:0), encoded by 864566.3.peg.502.
- H2O + phosphatidylethanolamine (ditetradecanoyl, n-C14:0) => 2-Acyl-sn-glycero-3-phosphoethanolamine (n-C14:0) + H+ + tetradecanoate (n-C14:0) in the cytosol. Phospholipase A1 (phosphatidylethanolamine, n-C14:0), encoded by 864566.3.peg.1706.
- H2O + phosphatidylethanolamine (ditetradecanoyl, n-C14:0) => 1-Acyl-sn-glycero-3-phosphoethanolamine (n-C14:0) + H+ + tetradecanoate (n-C14:0) in the cytosol. Phospholipase A2 (phosphatidylethanolamine, n-C14:0), encoded by 864566.3.peg.1706.
- H2O + 1,2-ditetradecanoyl-sn-glycerol 3-phosphate => 2-tetradecanoyl-sn-glycerol 3-phosphate + tetradecanoate (n-C14:0) in the cytosol. Phospholipase A1 (phosphatidate, n-C14:0), encoded by 864566.3.peg.1706.
- H2O + 1,2-ditetradecanoyl-sn-glycerol 3-phosphate => 1-tetradecanoyl-sn-glycerol 3-phosphate + H+ + tetradecanoate (n-C14:0) in the cytosol. Phospholipase A2 (phosphatidate, n-C14:0), encoded by 864566.3.peg.1706.
- 1-tetradecanoyl-sn-glycerol 3-phosphate + Myristoyl-ACP (n-C14:0ACP) => acyl carrier protein + 1,2-ditetradecanoyl-sn-glycerol 3-phosphate in the cytosol. 1-tetradecanoyl-sn-glycerol 3-phosphate O-acyltransferase (n-C14:0) (EC 2.3.1.51), encoded by 864566.3.peg.1444.
- 1-octadecanoyl-sn-glycerol 3-phosphate + Stearoyl-CoA (n-C18:0CoA) => CoA + 1,2-dioctadecanoyl-sn-glycerol 3-phosphate in the cytosol. stearoyl-1-acylglycerol-3-phosphate O-acyltransferase, encoded by 864566.3.peg.1444.
- CTP + H+ + 1,2-dioctadecanoyl-sn-glycerol 3-phosphate => CDP-1,2-dioctadecanoylglycerol + Diphosphate in the cytosol. CDP-diacylglycerol synthetase (n-C18:0) (EC 2.7.7.41), encoded by 864566.3.peg.1710.
- CDP-1,2-dioctadecanoylglycerol + Glycerol 3-phosphate => CMP + H+ + Phosphatidylglycerophosphate (dioctadecanoyl, n-C18:0) in the cytosol. Phosphatidylglycerol synthase (n-C18:0) (EC 2.7.8.5), encoded by 864566.3.peg.272.
- H2O + Phosphatidylglycerophosphate (dioctadecanoyl, n-C18:0) => Phosphatidylglycerol (dioctadecanoyl, n-C18:0) + phosphate in the cytosol. phosphatidylglycerol phosphate phosphatase (n-C18:0) (EC 3.1.3.27), encoded by 864566.3.peg.781.
- H2O + Phosphatidylglycerol (dioctadecanoyl, n-C18:0) => 2-Acyl-sn-glycero-3-phosphoglycerol (n-C18:0) + H+ + octadecanoate (n-C18:0) in the cytosol. Phospholipase A1 (phosphatidylglycerol, n-C18:0), encoded by 864566.3.peg.1706.
- 2-Acyl-sn-glycero-3-phosphoethanolamine (n-C18:0) + H+ + octadecanoate (n-C18:0) => H2O + phosphatidylethanolamine (dioctadecanoyl, n-C18:0) in the cytosol. Phospholipase A1 (phosphatidylethanolamine, n-C18:0), reversed, encoded by 864566.3.peg.1706.
- H2O + phosphatidylethanolamine (dioctadecanoyl, n-C18:0) => 1-Acyl-sn-glycero-3-phosphoethanolamine (n-C18:0) + H+ + octadecanoate (n-C18:0) in the cytosol. Phospholipase A2 (phosphatidylethanolamine, n-C18:0), encoded by 864566.3.peg.1706.
- H2O + Phosphatidylglycerol (dioctadecanoyl, n-C18:0) => 1-Acyl-sn-glycero-3-phosphoglycerol (n-C18:0) + H+ + octadecanoate (n-C18:0) in the cytosol. Phospholipase A2 (phosphatidylglycerol, n-C18:0), encoded by 864566.3.peg.1706.
- CDP-1,2-dioctadecanoylglycerol + L-serine => CMP + H+ + phosphatidylserine (dioctadecanoyl, n-C18:0) in the cytosol. Phosphatidylserine syntase (n-C18:0) (EC 2.7.8.8), encoded by 864566.3.peg.220.
- H+ + phosphatidylserine (dioctadecanoyl, n-C18:0) => CO2 + phosphatidylethanolamine (dioctadecanoyl, n-C18:0) in the cytosol. Phosphatidylserine decarboxylase (n-C18:0) (EC 4.1.1.65), encoded by 864566.3.peg.502.
- H2O + 1,2-dioctadecanoyl-sn-glycerol 3-phosphate => 2-octadecanoyl-sn-glycerol 3-phosphate + octadecanoate (n-C18:0) in the cytosol. Phospholipase A1 (phosphatidate, n-C18:0), encoded by 864566.3.peg.1706.
- H2O + 1,2-dioctadecanoyl-sn-glycerol 3-phosphate => 1-octadecanoyl-sn-glycerol 3-phosphate + H+ + octadecanoate (n-C18:0) in the cytosol. Phospholipase A2 (phosphatidate, n-C18:0), encoded by 864566.3.peg.1706.
- 1-octadecanoyl-sn-glycerol 3-phosphate + Octadecanoyl-ACP (n-C18:0ACP) => acyl carrier protein + 1,2-dioctadecanoyl-sn-glycerol 3-phosphate in the cytosol. 1-octadecanoyl-sn-glycerol 3-phosphate O-acyltransferase (n-C18:0) (EC 2.3.1.51), encoded by 864566.3.peg.1444.
- 1-hexadecanoyl-sn-glycerol 3-phosphate + Palmitoyl-CoA (n-C16:0CoA) => CoA + 1,2-dihexadecanoyl-sn-glycerol 3-phosphate in the cytosol. palmitoyl-1-acylglycerol-3-phosphate O-acyltransferase, encoded by 864566.3.peg.1444.
- CTP + H+ + 1,2-dihexadecanoyl-sn-glycerol 3-phosphate => CDP-1,2-dihexadecanoylglycerol + Diphosphate in the cytosol. CDP-diacylglycerol synthetase (n-C16:0) (EC 2.7.7.41), encoded by 864566.3.peg.1710.
- CDP-1,2-dihexadecanoylglycerol + Glycerol 3-phosphate => CMP + H+ + Phosphatidylglycerophosphate (dihexadecanoyl, n-C16:0) in the cytosol. Phosphatidylglycerol synthase (n-C16:0) (EC 2.7.8.5), encoded by 864566.3.peg.272.
- H2O + Phosphatidylglycerophosphate (dihexadecanoyl, n-C16:0) => Phosphatidylglycerol (dihexadecanoyl, n-C16:0) + phosphate in the cytosol. phosphatidylglycerol phosphate phosphatase (n-C16:0) (EC 3.1.3.27), encoded by 864566.3.peg.781.
- H2O + Phosphatidylglycerol (dihexadecanoyl, n-C16:0) => 2-Acyl-sn-glycero-3-phosphoglycerol (n-C16:0) + H+ + Hexadecanoate (n-C16:0) in the cytosol. Phospholipase A1 (phosphatidylglycerol, n-C16:0), encoded by 864566.3.peg.1706.
- H2O + Phosphatidylglycerol (dihexadecanoyl, n-C16:0) => 1-Acyl-sn-glycero-3-phosphoglycerol (n-C16:0) + H+ + Hexadecanoate (n-C16:0) in the cytosol. Phospholipase A2 (phosphatidylglycerol, n-C16:0), encoded by 864566.3.peg.1706.
- CDP-1,2-dihexadecanoylglycerol + L-serine => CMP + H+ + phosphatidylserine (dihexadecanoyl, n-C16:0) in the cytosol. Phosphatidylserine syntase (n-C16:0) (EC 2.7.8.8), encoded by 864566.3.peg.220.
- H+ + phosphatidylserine (dihexadecanoyl, n-C16:0) => CO2 + phosphatidylethanolamine (dihexadecanoyl, n-C16:0) in the cytosol. Phosphatidylserine decarboxylase (n-C16:0) (EC 4.1.1.65), encoded by 864566.3.peg.502.
- H2O + phosphatidylethanolamine (dihexadecanoyl, n-C16:0) => 2-Acyl-sn-glycero-3-phosphoethanolamine (n-C16:0) + H+ + Hexadecanoate (n-C16:0) in the cytosol. Phospholipase A1 (phosphatidylethanolamine, n-C16:0) (EC 3.1.1.32), encoded by 864566.3.peg.1706.
- H2O + phosphatidylethanolamine (dihexadecanoyl, n-C16:0) => 1-Acyl-sn-glycero-3-phosphoethanolamine (n-C16:0) + H+ + Hexadecanoate (n-C16:0) in the cytosol. Phospholipase A2 (phosphatidylethanolamine, n-C16:0), encoded by 864566.3.peg.1706.
- H2O + 1,2-dihexadecanoyl-sn-glycerol 3-phosphate => 2-hexadecanoyl-sn-glycerol 3-phosphate + Hexadecanoate (n-C16:0) in the cytosol. Phospholipase A1 (phosphatidate, n-C16:0), encoded by 864566.3.peg.1706.
- H2O + 1,2-dihexadecanoyl-sn-glycerol 3-phosphate => 1-hexadecanoyl-sn-glycerol 3-phosphate + H+ + Hexadecanoate (n-C16:0) in the cytosol. Phospholipase A2 (phosphatidate, n-C16:0), encoded by 864566.3.peg.1706.
- 1-hexadecanoyl-sn-glycerol 3-phosphate + Palmitoyl-ACP (n-C16:0ACP) => acyl carrier protein + 1,2-dihexadecanoyl-sn-glycerol 3-phosphate in the cytosol. 1-hexadecanoyl-sn-glycerol 3-phosphate O-acyltransferase (n-C16:0) (EC 2.3.1.51), encoded by 864566.3.peg.1444.
- 1-isotetradecanoyl-sn-glycerol 3-phosphate (12-methyl-tridecanoyl, iso-C14) + fa1coa,Iso-C14:0 CoA Isotetradecanoyl-CoA => CoA + H+ + 1,2-diisotetradecanoyl-sn-glycerol 3-phosphate (12-methyl-tridecanoyl, iso-C14) in the cytosol. isotetradecanoyl-1-acylglycerol-3-phosphate O-acyltransferase, encoded by 864566.3.peg.1444.
- CTP + H+ + 1,2-diisotetradecanoyl-sn-glycerol 3-phosphate (12-methyl-tridecanoyl, iso-C14) => CDP-1,2-diisotetradecanoylglycerol (12-methyl-tridecanoyl, iso-C14) + Diphosphate in the cytosol. isotetradecanoyl-phosphatidate cytidylyltransferase, encoded by 864566.3.peg.1710.
- CDP-1,2-diisotetradecanoylglycerol (12-methyl-tridecanoyl, iso-C14) + Glycerol 3-phosphate => CMP + H+ + Phosphatidylglycerophosphate (12-methyltridecanoyl, iso-C14) in the cytosol. isotetradecanoyl-CDPdiacylglycerolsn-glycerol-3-phosphate 3-phosphatidyltransferase, encoded by 864566.3.peg.272.
- H2O + Phosphatidylglycerophosphate (12-methyltridecanoyl, iso-C14) => Phosphatidylglycerol (12-methyltridecanoyl, iso-C14) + phosphate in the cytosol. isotetradecanoyl-Phosphatidylglycerophosphate phosphohydrolase, encoded by 864566.3.peg.781.
- CDP-1,2-diisotetradecanoylglycerol (12-methyl-tridecanoyl, iso-C14) + L-serine => CMP + H+ + Phosphatidylserine (12-methyl-tridecanoyl, iso-C14) in the cytosol. isotetradecanoyl-CDPdiacylglycerol-serine O-phosphatidyltransferase, encoded by 864566.3.peg.220.
- H+ + Phosphatidylserine (12-methyl-tridecanoyl, iso-C14) => CO2 + Phosphatidylethanolamine (12-methyl-tridecanoyl, iso-C14) in the cytosol. isotetradecanoyl-phosphatidylserine decarboxylase, encoded by 864566.3.peg.502.
- Glycerol 3-phosphate + H+ + fa1coa,Iso-C14:0 CoA Isotetradecanoyl-CoA => 1-isotetradecanoyl-sn-glycerol 3-phosphate (12-methyl-tridecanoyl, iso-C14) + CoA in the cytosol. isotetradecanoyl-glycerol-3-phosphate O-acyltransferase, encoded by 864566.3.peg.1259 and 864566.3.peg.1287.
- 1-isopentadecanoyl-sn-glycerol 3-phosphate (13-methyl-tetradecanoyl, iso-C15) + fa3coa,Iso-C15:0 CoA Isopentadecanoyl-CoA => CoA + H+ + 1,2-diisopentadecanoyl-sn-glycerol 3-phosphate (13-methyl-tetradecanoyl, iso-C15) in the cytosol. isopentadecanoyl-1-acylglycerol-3-phosphate O-acyltransferase, encoded by 864566.3.peg.1444.
- CTP + H+ + 1,2-diisopentadecanoyl-sn-glycerol 3-phosphate (13-methyl-tetradecanoyl, iso-C15) => CDP-1,2-diisopentadecanoylglycerol (13-methyl-tetradecanoyl, iso-C15) + Diphosphate in the cytosol. isopentadecanoyl-phosphatidate cytidylyltransferase, encoded by 864566.3.peg.1710.
- CDP-1,2-diisopentadecanoylglycerol (13-methyl-tetradecanoyl, iso-C15) + Glycerol 3-phosphate => CMP + H+ + Phosphatidylglycerophosphate (13-methyltetradecanoyl, iso-C15) in the cytosol. isopentadecanoyl-CDPdiacylglycerolsn-glycerol-3-phosphate 3-phosphatidyltransferase, encoded by 864566.3.peg.272.
- H2O + Phosphatidylglycerophosphate (13-methyltetradecanoyl, iso-C15) => Phosphatidylglycerol (13-methyltetradecanoyl, iso-C15) + phosphate in the cytosol. isopentadecanoyl-Phosphatidylglycerophosphate phosphohydrolase, encoded by 864566.3.peg.781.
- CDP-1,2-diisopentadecanoylglycerol (13-methyl-tetradecanoyl, iso-C15) + L-serine => CMP + H+ + Phosphatidylserine (13-methyl-tetradecanoyl, iso-C15) in the cytosol. isopentadecanoyl-CDPdiacylglycerol-serine O-phosphatidyltransferase, encoded by 864566.3.peg.220.
- H+ + Phosphatidylserine (13-methyl-tetradecanoyl, iso-C15) => CO2 + Phosphatidylethanolamine (13-methyl-tetradecanoyl, iso-C15) in the cytosol. isopentadecanoyl-phosphatidylserine decarboxylase, encoded by 864566.3.peg.502.
- Glycerol 3-phosphate + H+ + fa3coa,Iso-C15:0 CoA Isopentadecanoyl-CoA => 1-isopentadecanoyl-sn-glycerol 3-phosphate (13-methyl-tetradecanoyl, iso-C15) + CoA in the cytosol. isopentadecanoyl-glycerol-3-phosphate O-acyltransferase, encoded by 864566.3.peg.1259 and 864566.3.peg.1287.
- 1-isoheptadecanoyl-sn-glycerol 3-phosphate (15-methyl-hexadecanoyl, iso-C17) + fa11coa, Iso-C17:0 CoA Isoheptadecanoyl-CoA => CoA + 1,2-diisoheptadecanoyl-sn-glycerol 3-phosphate (15-methyl-hexadecanoyl, iso-C17) in the cytosol. isoheptadecanoyl-1-acylglycerol-3-phosphate O-acyltransferase, encoded by 864566.3.peg.1444.
- CTP + H+ + 1,2-diisoheptadecanoyl-sn-glycerol 3-phosphate (15-methyl-hexadecanoyl, iso-C17) => CDP-1,2-diisoheptadecanoylglycerol (15-methyl-hexadecanoyl, iso-C17) + Diphosphate in the cytosol. isoheptadecanoyl-phosphatidate cytidylyltransferase, encoded by 864566.3.peg.1710.
- CDP-1,2-diisoheptadecanoylglycerol (15-methyl-hexadecanoyl, iso-C17) + Glycerol 3-phosphate => CMP + H+ + Phosphatidylglycerophosphate (15-methyl-hexadecanoyl, iso-C17) in the cytosol. isoheptadecanoyl-CDPdiacylglycerolsn-glycerol-3-phosphate 3-phosphatidyltransferase, encoded by 864566.3.peg.272.
- H2O + Phosphatidylglycerophosphate (15-methyl-hexadecanoyl, iso-C17) => Phosphatidylglycerol (15-methyl-hexadecanoyl, iso-C17) + phosphate in the cytosol. isoheptadecanoyl-Phosphatidylglycerophosphate phosphohydrolase, encoded by 864566.3.peg.781.
- CDP-1,2-diisoheptadecanoylglycerol (15-methyl-hexadecanoyl, iso-C17) + L-serine => CMP + H+ + Phosphatidylserine (15-methyl-hexadecanoyl, iso-C17) in the cytosol. isoheptadecanoyl-CDPdiacylglycerol-serine O-phosphatidyltransferase, encoded by 864566.3.peg.220.
- H+ + Phosphatidylserine (15-methyl-hexadecanoyl, iso-C17) => CO2 + Phosphatidylethanolamine (15-methyl-hexadecanoyl, iso-C17) in the cytosol. isoheptadecanoyl-phosphatidylserine decarboxylase, encoded by 864566.3.peg.502.
- Glycerol 3-phosphate + fa11coa, Iso-C17:0 CoA Isoheptadecanoyl-CoA => 1-isoheptadecanoyl-sn-glycerol 3-phosphate (15-methyl-hexadecanoyl, iso-C17) + CoA in the cytosol. isoheptadecanoyl-glycerol-3-phosphate O-acyltransferase, encoded by 864566.3.peg.1259 and 864566.3.peg.1287.
- 1-isohexadecanoyl-sn-glycerol 3-phosphate (14-methyl-pentadecanoyl, iso-C16) + fa6coa,Iso-C16:0 CoA Isohexadecanoyl-CoA => CoA + H+ + 1,2-diisohexadecanoyl-sn-glycerol 3-phosphate (14-methyl-pentadecanoyl, iso-C16) in the cytosol. isohexadecanoyl-1-acylglycerol-3-phosphate O-acyltransferase, encoded by 864566.3.peg.1444.
- CTP + H+ + 1,2-diisohexadecanoyl-sn-glycerol 3-phosphate (14-methyl-pentadecanoyl, iso-C16) => CDP-1,2-diisohexadecanoylglycerol (14-methyl-pentadecanoyl, iso-C16) + Diphosphate in the cytosol. isohexadecanoyl-phosphatidate cytidylyltransferase, encoded by 864566.3.peg.1710.
- CDP-1,2-diisohexadecanoylglycerol (14-methyl-pentadecanoyl, iso-C16) + Glycerol 3-phosphate => CMP + H+ + Phosphatidylglycerophosphate (14-methylpentadecanoyl, iso-C16) in the cytosol. isohexadecanoyl-CDPdiacylglycerolsn-glycerol-3-phosphate 3-phosphatidyltransferase, encoded by 864566.3.peg.272.
- H2O + Phosphatidylglycerophosphate (14-methylpentadecanoyl, iso-C16) => Phosphatidylglycerol (14-methylpentadecanoyl, iso-C16) + phosphate in the cytosol. isohexadecanoyl-Phosphatidylglycerophosphate phosphohydrolase, encoded by 864566.3.peg.781.
- CDP-1,2-diisohexadecanoylglycerol (14-methyl-pentadecanoyl, iso-C16) + L-serine => CMP + H+ + Phosphatidylserine (14-methyl-pentadecanoyl, iso-C16) in the cytosol. isohexadecanoyl-CDPdiacylglycerol-serine O-phosphatidyltransferase, encoded by 864566.3.peg.220.
- H+ + Phosphatidylserine (14-methyl-pentadecanoyl, iso-C16) => CO2 + Phosphatidylethanolamine (14-methyl-pentadecanoyl, iso-C16) in the cytosol. isohexadecanoyl-phosphatidylserine decarboxylase, encoded by 864566.3.peg.502.
- Glycerol 3-phosphate + H+ + fa6coa,Iso-C16:0 CoA Isohexadecanoyl-CoA => 1-isohexadecanoyl-sn-glycerol 3-phosphate (14-methyl-pentadecanoyl, iso-C16) + CoA in the cytosol. isohexadecanoyl-glycerol-3-phosphate O-acyltransferase, encoded by 864566.3.peg.1259 and 864566.3.peg.1287.
- 1-anteisopentadecanoyl-sn-glycerol 3-phosphate (12-methyl-tetradecanoyl, anteiso-C15) + fa4coa,Anteiso-C15:0 CoA Anteisopentadecanoyl-CoA => CoA + H+ + 1,2-dianteisopentadecanoyl-sn-glycerol 3-phosphate (12-methyl-tetradecanoyl, anteiso-C15) in the cytosol. anteisopentadecanoyl-1-acylglycerol-3-phosphate O-acyltransferase, encoded by 864566.3.peg.1444.
- CTP + H+ + 1,2-dianteisopentadecanoyl-sn-glycerol 3-phosphate (12-methyl-tetradecanoyl, anteiso-C15) => CDP-1,2-dianteisopentadecanoylglycerol (12-methyl-tetradecanoyl, anteiso-C15) + Diphosphate in the cytosol. anteisopentadecanoyl-phosphatidate cytidylyltransferase, encoded by 864566.3.peg.1710.

Subsystem: Glycerophospholipid metabolism